One subsystem of Clostridium bolteae ATCC BAA-613 (cgj-tang/MAMBO_MCMC_run), a genome-scale metabolic model of Enterocloster bolteae: 5 reactions and 10 genes.
The model file names no subsystems; reactions are grouped by the subsystem or pathway that their identifiers have in BiGG, VMH, KEGG or MetaCyc, so a group may be only a fragment of its pathway.

1. O-acetylhomoserine (thiol)-lyase, EC 2.5.1.49
   O-Acetyl-L-homoserine + Hydrogen sulfide => acetate + H+ + L-homocysteine  (cytosol)
   Genes: 411902.9.peg.1647 or 411902.9.peg.3687 or 411902.9.peg.3967

2. homoserine O-succinyltransferase, EC 2.3.1.46
   L-homoserine + Succinyl-CoA => CoA + O-Succinyl-L-homoserine  (cytosol)
   Genes: 0000000.0.peg.807

3. O-succinylhomoserine lyase (H2S), irreversible, EC 4.2.99.9
   Hydrogen sulfide + O-Succinyl-L-homoserine => H+ + L-homocysteine + Succinate  (cytosol)
   Genes: (0000000.0.peg.1647 and 0000000.0.peg.3687) or 0000000.0.peg.3967

4. methionine adenosyltransferase, EC 1.1.1.40
   ATP + H2O + L-methionine => S-Adenosyl-L-methionine + phosphate + Diphosphate  (cytosol)
   Genes: 0000000.0.peg.5710 or 0000000.0.peg.6037

5. S-ribosylhomocysteine cleavage enzyme, EC 4.4.1.21
   S-Ribosyl-L-homocysteine => 4,5-dihydroxy-2,3-pentanedione + L-homocysteine  (cytosol)
   Genes: 0000000.0.peg.71

Genes: 411902.9.peg.1647, 411902.9.peg.3687, 411902.9.peg.3967, 0000000.0.peg.807, 0000000.0.peg.5710, 0000000.0.peg.6037, 0000000.0.peg.71, 0000000.0.peg.1647, 0000000.0.peg.3687, 0000000.0.peg.3967

Subsystem: Methionine Metabolism